A KEGG organism pathway
Organism: Staphylococcus aureus subsp. aureus ST228/15532 (MRSA) (Prokaryotes > Bacteria > Bacilli > Staphylococcus)
Projected from a reference pathway through KEGG orthologs, so not all of it need apply to this organism.

Reaction sequence 1:
(1) Oxaloacetate + Acetyl-CoA => Citrate. Citrate + CoA <=> Acetyl-CoA + H2O + Oxaloacetate (R00351, EC 2.3.3.1, 2.3.3.5). Catalysed by citrate synthase: citZ (SAI3T3_1012350).
(2) Citrate => Isocitrate. Citrate <=> cis-Aconitate + H2O (R01325, EC 4.2.1.3). Catalysed by aconitate hydratase: citB (SAI3T3_1009700). Then: Isocitrate <=> cis-Aconitate + H2O (R01900, EC 4.2.1.3). Catalysed by aconitate hydratase: citB. Alternatively: Citrate <=> Isocitrate (R01324, EC 4.2.1.3). Catalysed by aconitate hydratase: citB.
(3) Isocitrate => 2-Oxoglutarate. Isocitrate + NADP+ <=> Oxalosuccinate + NADPH + H+ (R01899, EC 1.1.1.42). Catalysed by isocitrate dehydrogenase: citC (SAI3T3_1012340). Then: Oxalosuccinate <=> 2-Oxoglutarate + CO2 (R00268, EC 1.1.1.42). Catalysed by isocitrate dehydrogenase: citC. Alternatively: Isocitrate + NADP+ <=> 2-Oxoglutarate + CO2 + NADPH + H+ (R00267, EC 1.1.1.42). Catalysed by isocitrate dehydrogenase: citC.

Reaction sequence 2:
(1) 3-Methyl-2-oxobutanoic acid + Acetyl-CoA => alpha-Isopropylmalate. alpha-Isopropylmalate + CoA <=> Acetyl-CoA + 3-Methyl-2-oxobutanoic acid + H2O (R01213, EC 2.3.3.13). Catalysed by 2-isopropylmalate synthase: SAI3T3_1006860, leuA (SAI3T3_1015110).
(2) alpha-Isopropylmalate => (2R,3S)-3-Isopropylmalate. alpha-Isopropylmalate <=> 2-Isopropylmaleate + H2O (R03968, EC 4.2.1.33). Catalysed by 3-isopropylmalate/(R)-2-methylmalate dehydratase large subunit: leuC (SAI3T3_1015130); 3-isopropylmalate/(R)-2-methylmalate dehydratase small subunit: leuD (SAI3T3_1015140). Then: (2R,3S)-3-Isopropylmalate <=> 2-Isopropylmaleate + H2O (R04001, EC 4.2.1.33). Catalysed by 3-isopropylmalate/(R)-2-methylmalate dehydratase large subunit: leuC; 3-isopropylmalate/(R)-2-methylmalate dehydratase small subunit: leuD.
(3) (2R,3S)-3-Isopropylmalate => 4-Methyl-2-oxopentanoate. (2R,3S)-3-Isopropylmalate + NAD+ <=> (2S)-2-Isopropyl-3-oxosuccinate + NADH + H+ (R04426, EC 1.1.1.85). Catalysed by 3-isopropylmalate dehydrogenase: SAI3T3_1015120. Then: 4-Methyl-2-oxopentanoate + CO2 <=> (2S)-2-Isopropyl-3-oxosuccinate (R01652). Non-enzymatic.

Reaction sequence 3:
(1) Pyruvate => (S)-2-Acetolactate. (S)-2-Acetolactate + CO2 <=> 2 Pyruvate (R00226, EC 2.2.1.6). Catalysed by acetolactate synthase I/II/III large subunit: ilvB (SAI3T3_1015090), SAI3T3_1016430.
(2) (S)-2-Acetolactate <=> 3-Hydroxy-3-methyl-2-oxobutanoic acid (R05071, EC 1.1.1.86). Catalysed by ketol-acid reductoisomerase: ilvC (SAI3T3_1015100).
(3) 3-Hydroxy-3-methyl-2-oxobutanoic acid => (R)-2,3-Dihydroxy-3-methylbutanoate. (R)-2,3-Dihydroxy-3-methylbutanoate + NADP+ <=> 3-Hydroxy-3-methyl-2-oxobutanoic acid + NADPH + H+ (R04440, EC 1.1.1.86). Catalysed by ketol-acid reductoisomerase: ilvC.
* Alternative to steps 2-3: (S)-2-Acetolactate => (R)-2,3-Dihydroxy-3-methylbutanoate. (R)-2,3-Dihydroxy-3-methylbutanoate + NADP+ <=> (S)-2-Acetolactate + NADPH + H+ (R04439, EC 1.1.1.86). Catalysed by ketol-acid reductoisomerase: ilvC.
(4) (R)-2,3-Dihydroxy-3-methylbutanoate => 3-Methyl-2-oxobutanoic acid. (R)-2,3-Dihydroxy-3-methylbutanoate <=> 3-Methyl-2-oxobutanoic acid + H2O (R04441, EC 4.2.1.9). Catalysed by dihydroxy-acid dehydratase: ilvD (SAI3T3_1015080).
(5) 3-Methyl-2-oxobutanoic acid <=> L-Valine. L-Valine + 2-Oxoglutarate <=> 3-Methyl-2-oxobutanoic acid + L-Glutamate (R01214, EC 2.6.1.42). Catalysed by branched-chain amino acid aminotransferase: ilvE (SAI3T3_1004250).
(6) New starting compound: 2-Oxobutanoate => (S)-2-Aceto-2-hydroxybutanoate. Pyruvate + 2-Oxobutanoate <=> (S)-2-Aceto-2-hydroxybutanoate + CO2 (R08648, EC 2.2.1.6). Catalysed by acetolactate synthase I/II/III large subunit: ilvB, SAI3T3_1016430.
(7) (S)-2-Aceto-2-hydroxybutanoate <=> (R)-3-Hydroxy-3-methyl-2-oxopentanoate (R05069, EC 1.1.1.86). Catalysed by ketol-acid reductoisomerase: ilvC.
(8) (R)-3-Hydroxy-3-methyl-2-oxopentanoate => (R)-2,3-Dihydroxy-3-methylpentanoate. (R)-2,3-Dihydroxy-3-methylpentanoate + NADP+ <=> (R)-3-Hydroxy-3-methyl-2-oxopentanoate + NADPH + H+ (R05068, EC 1.1.1.86). Catalysed by ketol-acid reductoisomerase: ilvC.
(9) (R)-2,3-Dihydroxy-3-methylpentanoate => (S)-3-Methyl-2-oxopentanoic acid. (R)-2,3-Dihydroxy-3-methylpentanoate <=> (S)-3-Methyl-2-oxopentanoic acid + H2O (R05070, EC 4.2.1.9). Catalysed by dihydroxy-acid dehydratase: ilvD.
(10) (S)-3-Methyl-2-oxopentanoic acid <=> L-Isoleucine. L-Isoleucine + 2-Oxoglutarate <=> (S)-3-Methyl-2-oxopentanoic acid + L-Glutamate (R02199, EC 2.6.1.42). Catalysed by branched-chain amino acid aminotransferase: ilvE.

Reaction sequence 4 (genes listed for only part of it):
(1) L-Glutamate => N-Acetyl-L-glutamate. Acetyl-CoA + L-Glutamate <=> CoA + N-Acetyl-L-glutamate (R00259, EC 2.3.1.1). Catalysed by glutamate N-acetyltransferase / amino-acid N-acetyltransferase: argJ (SAI3T3_1001330).
(2) N-Acetyl-L-glutamate => N-Acetyl-L-glutamate 5-phosphate. ATP + N-Acetyl-L-glutamate <=> ADP + N-Acetyl-L-glutamate 5-phosphate (R02649, EC 2.7.2.8). Catalysed by acetylglutamate kinase: argB (SAI3T3_1001320).
(3) N-Acetyl-L-glutamate 5-phosphate => N-Acetyl-L-glutamate 5-semialdehyde. N-Acetyl-L-glutamate 5-semialdehyde + Orthophosphate + NADP+ <=> N-Acetyl-L-glutamate 5-phosphate + NADPH + H+ (R03443, EC 1.2.1.38). Catalysed by N-acetyl-gamma-glutamyl-phosphate reductase: argC (SAI3T3_1001340).
(4) N-Acetyl-L-glutamate 5-semialdehyde => N-Acetylornithine. Reaction R02283. No gene is listed for this step.
(5) N-Acetylornithine => L-Ornithine. N-Acetylornithine + L-Glutamate <=> L-Ornithine + N-Acetyl-L-glutamate (R02282, EC 2.3.1.35). Catalysed by glutamate N-acetyltransferase / amino-acid N-acetyltransferase: argJ.

Reaction sequence 5 (genes listed for only part of it):
(1) Pyruvate => (R)-2-Methylmalate. Reaction R07399. No gene is listed for this step.
(2) (R)-2-Methylmalate => 2-Methylmaleate. (R)-2-Methylmalate <=> 2-Methylmaleate + H2O (R03896, EC 4.2.1.35). Catalysed by 3-isopropylmalate/(R)-2-methylmalate dehydratase large subunit: leuC; 3-isopropylmalate/(R)-2-methylmalate dehydratase small subunit: leuD.
(3) 2-Methylmaleate => D-erythro-3-Methylmalate. 2-Methylmaleate + H2O <=> D-erythro-3-Methylmalate (R03898, EC 4.2.1.35). Catalysed by 3-isopropylmalate/(R)-2-methylmalate dehydratase large subunit: leuC; 3-isopropylmalate/(R)-2-methylmalate dehydratase small subunit: leuD.
(4) D-erythro-3-Methylmalate => 2-Oxobutanoate. 2-Oxobutanoate + CO2 + NADH + H+ <=> D-erythro-3-Methylmalate + NAD+ (R00994, EC 1.1.1.85). Catalysed by 3-isopropylmalate dehydrogenase: SAI3T3_1015120.

Further reactions:
* L-Aspartate => 4-Phospho-L-aspartate. ATP + L-Aspartate <=> ADP + 4-Phospho-L-aspartate (R00480, EC 2.7.2.4). Catalysed by aspartate kinase: SAI3T3_1009540, lysC (SAI3T3_1010070).
* 4-Phospho-L-aspartate => L-Aspartate 4-semialdehyde. L-Aspartate 4-semialdehyde + Orthophosphate + NADP+ <=> 4-Phospho-L-aspartate + NADPH + H+ (R02291, EC 1.2.1.11). Catalysed by aspartate-semialdehyde dehydrogenase: asd (SAI3T3_1010080).
* 2-Oxoglutarate => Succinyl-CoA. 2 Reduced ferredoxin + Succinyl-CoA + CO2 + 2 H+ <=> 2 Oxidized ferredoxin + 2-Oxoglutarate + CoA (R01197, EC 1.2.7.11, 1.2.7.3). Catalysed by 2-oxoglutarate/2-oxoacid ferredoxin oxidoreductase subunit alpha: SAI3T3_1009280; 2-oxoglutarate/2-oxoacid ferredoxin oxidoreductase subunit beta: SAI3T3_1009290.
* 2-Oxoglutarate => Succinyl-CoA. 2-Oxoglutarate + CoA + NAD+ <=> Succinyl-CoA + CO2 + NADH + H+ (R08549, EC 1.2.1.105). Catalysed by 2-oxoglutarate dehydrogenase E1 component: sucA (SAI3T3_1010220); dihydrolipoyl dehydrogenase: pdhD (SAI3T3_1007800), SAI3T3_1011040; 2-oxoglutarate dehydrogenase E2 component (dihydrolipoamide succinyltransferase): odhB (SAI3T3_1010210).
* 2-Oxoadipate => Glutaryl-CoA. 2-Oxoadipate + CoA + NAD+ <=> Glutaryl-CoA + CO2 + NADH + H+ (R01933, EC 1.2.1.-). Catalysed by dihydrolipoyl dehydrogenase: pdhD, SAI3T3_1011040; 2-oxoglutarate dehydrogenase E2 component (dihydrolipoamide succinyltransferase): odhB.
* Pyruvate => Acetyl-CoA. Pyruvate + CoA + NAD+ <=> Acetyl-CoA + CO2 + NADH + H+ (R00209, EC 1.2.1.104). Catalysed by pyruvate dehydrogenase E1 component subunit alpha: SAI3T3_1007770; pyruvate dehydrogenase E1 component subunit beta: pdhB (SAI3T3_1007780); dihydrolipoyl dehydrogenase: pdhD, SAI3T3_1011040; pyruvate dehydrogenase E2 component (dihydrolipoyllysine-residue acetyltransferase): pdhC (SAI3T3_1007790).
* Pyruvate => Acetyl-CoA. 2 Reduced ferredoxin + Acetyl-CoA + CO2 + 2 H+ <=> 2 Oxidized ferredoxin + Pyruvate + CoA (R01196, EC 1.2.7.11). Catalysed by 2-oxoglutarate/2-oxoacid ferredoxin oxidoreductase subunit alpha: SAI3T3_1009280; 2-oxoglutarate/2-oxoacid ferredoxin oxidoreductase subunit beta: SAI3T3_1009290.
* (S)-2-Acetolactate => (R)-Acetoin. (S)-2-Acetolactate <=> (R)-Acetoin + CO2 (R02948, EC 4.1.1.5). Catalysed by acetolactate decarboxylase: budA1 (SAI3T3_1016420), SAI3T3_1019420.
* 3-Methyl-2-oxobutanoic acid => 2-Methylpropanoyl-CoA. 3-Methyl-2-oxobutanoic acid + CoA + NAD+ <=> 2-Methylpropanoyl-CoA + CO2 + NADH + H+ (R01210, EC 1.2.1.25). Catalysed by 2-oxoisovalerate dehydrogenase E1 component subunit alpha: bfmBAA (SAI3T3_1011030); 2-oxoisovalerate dehydrogenase E1 component subunit beta: bfmBAB (SAI3T3_1011020); dihydrolipoyl dehydrogenase: pdhD, SAI3T3_1011040; 2-oxoisovalerate dehydrogenase E2 component (dihydrolipoyl transacylase): bmfBB (SAI3T3_1011010).
* 2-Oxobutanoate <=> (S)-2-Aminobutanoate. (S)-2-Aminobutanoate + 2-Oxoglutarate <=> 2-Oxobutanoate + L-Glutamate (R10991, EC 2.6.1.42). Catalysed by branched-chain amino acid aminotransferase: ilvE.
* (S)-3-Methyl-2-oxopentanoic acid => (S)-2-Methylbutanoyl-CoA. (S)-3-Methyl-2-oxopentanoic acid + CoA + NAD+ <=> (S)-2-Methylbutanoyl-CoA + CO2 + NADH + H+ (R03171, EC 1.2.1.25). Catalysed by 2-oxoisovalerate dehydrogenase E1 component subunit alpha: bfmBAA; 2-oxoisovalerate dehydrogenase E1 component subunit beta: bfmBAB; dihydrolipoyl dehydrogenase: pdhD, SAI3T3_1011040; 2-oxoisovalerate dehydrogenase E2 component (dihydrolipoyl transacylase): bmfBB.
* alpha-Isopropylmalate => (2R,3S)-3-Isopropylmalate. (2R,3S)-3-Isopropylmalate <=> alpha-Isopropylmalate (R10170, EC 4.2.1.33). Catalysed by 3-isopropylmalate/(R)-2-methylmalate dehydratase large subunit: leuC; 3-isopropylmalate/(R)-2-methylmalate dehydratase small subunit: leuD.
* (2R,3S)-3-Isopropylmalate => 4-Methyl-2-oxopentanoate. (2R,3S)-3-Isopropylmalate + NAD+ <=> 4-Methyl-2-oxopentanoate + CO2 + NADH + H+ (R10052, EC 1.1.1.85). Catalysed by 3-isopropylmalate dehydrogenase: SAI3T3_1015120.
* 4-Methyl-2-oxopentanoate <=> L-Leucine. L-Leucine + 2-Oxoglutarate <=> 4-Methyl-2-oxopentanoate + L-Glutamate (R01090, EC 2.6.1.42). Catalysed by branched-chain amino acid aminotransferase: ilvE.
* 4-Methyl-2-oxopentanoate => 3-Methylbutanoyl-CoA. 4-Methyl-2-oxopentanoate + CoA + NAD+ <=> 3-Methylbutanoyl-CoA + CO2 + NADH + H+ (R01651, EC 1.2.1.25). Catalysed by 2-oxoisovalerate dehydrogenase E1 component subunit alpha: bfmBAA; 2-oxoisovalerate dehydrogenase E1 component subunit beta: bfmBAB; dihydrolipoyl dehydrogenase: pdhD, SAI3T3_1011040; 2-oxoisovalerate dehydrogenase E2 component (dihydrolipoyl transacylase): bmfBB.
* 2-(2'-Methylthio)ethylmalic acid <=> 3-(2'-Methylthio)ethylmalic acid (R08620, EC 4.2.1.170). Catalysed by 3-isopropylmalate/(R)-2-methylmalate dehydratase large subunit: leuC.
* Links 2-Oxo-5-methylthiopentanoic acid and Homomethionine. 2-Oxo-5-methylthiopentanoic acid + L-Amino acid <=> Homomethionine + 2-Oxo acid (R08622, EC 2.6.1.-). Catalysed by branched-chain amino acid aminotransferase: ilvE.
* 2-(3'-Methylthio)propylmalic acid <=> 3-(3'-Methylthio)propylmalic acid (R08624, EC 4.2.1.170). Catalysed by 3-isopropylmalate/(R)-2-methylmalate dehydratase large subunit: leuC.
* Links 2-Oxo-6-methylthiohexanoic acid and Dihomomethionine. 2-Oxo-6-methylthiohexanoic acid + L-Amino acid <=> Dihomomethionine + 2-Oxo acid (R08626, EC 2.6.1.-). Catalysed by branched-chain amino acid aminotransferase: ilvE.
* 2-(4'-Methylthio)butylmalic acid <=> 3-(4'-Methylthio)butylmalic acid (R08628, EC 4.2.1.170). Catalysed by 3-isopropylmalate/(R)-2-methylmalate dehydratase large subunit: leuC.
* 2-(5'-Methylthio)pentylmalic acid <=> 3-(5'-Methylthio)pentylmalic acid (R08634, EC 4.2.1.170). Catalysed by 3-isopropylmalate/(R)-2-methylmalate dehydratase large subunit: leuC.
* 2-(6'-Methylthio)hexylmalic acid <=> 3-(6'-Methylthio)hexylmalic acid (R08641, EC 4.2.1.170). Catalysed by 3-isopropylmalate/(R)-2-methylmalate dehydratase large subunit: leuC.
* 2-(7'-Methylthio)heptylmalic acid <=> 3-(7'-Methylthio)heptylmalic acid (R08645, EC 4.2.1.170). Catalysed by 3-isopropylmalate/(R)-2-methylmalate dehydratase large subunit: leuC.

Name of this pathway: 2-Oxocarboxylic acid metabolism - Staphylococcus aureus subsp. aureus ST228/15532 (MRSA)
KEGG pathway sauk01210
Class: Pathway map

Modules complete in this genome:
* Citrate cycle, first carbon oxidation, oxaloacetate => 2-oxoglutarate (M00010)
* Citrate cycle, second carbon oxidation, 2-oxoglutarate => oxaloacetate (M00011)
* Leucine biosynthesis, 2-oxoisovalerate => 2-oxoisocaproate (M00432)
* Pyruvate oxidation, pyruvate => acetyl-CoA (M00307)
